One subsystem of Lactobacillus fructivorans DmCS_002 (Tjmoutinho/Lactobacillus), a genome-scale metabolic model of Fructilactobacillus fructivorans: 6 reactions and 6 genes.
The model file names no subsystems; reactions are grouped by the subsystem or pathway that their identifiers have in BiGG, VMH, KEGG or MetaCyc, so a group may be only a fragment of its pathway.

1. D-xylose aldose-ketose-isomerase, EC 5.3.1.5
   Xylose <=> D-Lyxulose  (cytosol)
   Genes: 1614_._7_._peg_._814

2. ATP:D-xylulose 5-phosphotransferase, EC 2.7.1.17
   ATP + D-Lyxulose <=> ADP + H+ + D-Xylulose5-phosphate  (cytosol)
   Genes: 1614_._7_._peg_._251

3. UTP:alpha-D-glucose-1-phosphate uridylyltransferase, EC 2.7.7.9
   UTP + Glucose-1-phosphate <=> PPi + UDP-glucose  (cytosol)
   Genes: 1614_._7_._peg_._869

4. L-Arabitol:NADP+ 1-oxidoreductase, EC 1.1.1.21
   NADP + L-Lyxitol <=> NADPH + H+ + L-Arabinose  (cytosol)
   Genes: 1614_._7_._peg_._134

5. L-Arabinose aldose-ketose-isomerase, EC 5.3.1.4
   L-Arabinose <=> L-Ribulose  (cytosol)
   Genes: 1614_._7_._peg_._1216

6. L-xylulose 1-phosphate glycolaldehyde-lyase (glycerone-phosphate-forming), EC 4.1.2.19
   L-Xylulose 1-phosphate <=> Glycerone-phosphate + Glycolaldehyde  (cytosol)
   Genes: 1614_._7_._peg_._1229

Genes: 1614_._7_._peg_._251, 1614_._7_._peg_._1216, 1614_._7_._peg_._814, 1614_._7_._peg_._869, 1614_._7_._peg_._134, 1614_._7_._peg_._1229

Subsystem: Pentose and glucuronate interconversions